Fatty Acid Metabolism in an organism or community that the file does not name
Subsystem of SRR9275450.asm1 (Gibbons-Lab/2021_microbiome_course_data), a genome-scale metabolic model of an organism or community that the file does not name. It holds 66 reactions and 12 genes.
The model file names no subsystems; reactions are grouped by the subsystem or pathway that their identifiers have in BiGG, VMH, KEGG or MetaCyc, so a group may be only a fragment of its pathway.

reaction | equation | compartment | EC | gene rule | PMID
ECOAH14: 3 hydroxyacyl CoA dehydratase  3 hydroxyheptanoyl CoA | H2O + Hep 2 enoyl CoA ⇌ 3 Hydroxyheptanoyl CoA | cytosol | - | k141_15_72 | -
HACD10i: 3 hydroxyacyl CoA dehydrogenase   3 oxoheptaryl CoA | 3 Hydroxyheptanoyl CoA + NAD+ → 3 oxoheptanoyl CoA + H+ + NADH | cytosol | - | k141_15_72 | -
ECOAH15: 3 hydroxyacyl CoA dehydratase  3 hydroxynonanoyl CoA | H2O + Nona 2 enoyl CoA ⇌ 3 Hydroxynonanoyl CoA | cytosol | - | k141_15_72 | -
HACD11i: 3 hydroxyacyl CoA dehydrogenase  3 oxononaryl CoA | 3 Hydroxynonanoyl CoA + NAD+ → 3 Oxononanoyl CoA + H+ + NADH | cytosol | - | k141_15_72 | -
ECOAH16: 3 hydroxyacyl CoA dehydratase  3 hydroxyphenyldecanoyl CoA | H2O + Phenyl deca 2 enoyl CoA ⇌ 3 Hydroxyphenyldecanoyl CoA | cytosol | - | k141_15_72 | -
HACD12i: 3 hydroxyacyl CoA dehydrogenase  3 oxophenydecanoyl CoA | 3 Hydroxyphenyldecanoyl CoA + NAD+ → 3 Oxophenyldecanoyl CoA + H+ + NADH | cytosol | - | k141_15_72 | -
ECOAH17: 3 hydroxyacyl CoA dehydratase  3 hydroxyphenylnonanoyl CoA | H2O + Phenyl nona 2 enoyl CoA ⇌ 3 Hydroxyphenylnonanoyl CoA | cytosol | - | k141_15_72 | -
HACD13i: 3 hydroxyacyl CoA dehydrogenase  3 oxophenynonanoyl CoA | 3 Hydroxyphenylnonanoyl CoA + NAD+ → 3 Oxophenylnonanoyl CoA + H+ + NADH | cytosol | - | k141_15_72 | -
ECOAH18: 3 hydroxyacyl CoA dehydratase  3 hydroxyphenyloctanoyl CoA | H2O + Phenyl octa 2 enoyl CoA ⇌ 3 Hydroxyphenyloctanoyl CoA | cytosol | - | k141_15_72 | -
HACD14i: 3 hydroxyacyl CoA dehydrogenase  3 oxophenyoctanoyl CoA | 3 Hydroxyphenyloctanoyl CoA + NAD+ → 3 Oxophenyloctanoyl CoA + H+ + NADH | cytosol | - | k141_15_72 | -
ECOAH19: 3 hydroxyacyl CoA dehydratase  3 hydroxyphenylheptanoyl CoA | H2O + Phenyl hepta 2 enoyl CoA ⇌ 3 Hydroxyphenylheptanoyl CoA | cytosol | - | k141_15_72 | -
HACD15i: 3 hydroxyacyl CoA dehydrogenase  3 oxophenyheptanoyl CoA | 3 Hydroxyphenylheptanoyl CoA + NAD+ → 3 Oxophenylheptanoyl CoA + H+ + NADH | cytosol | - | k141_15_72 | -
ECOAH20: 3 hydroxyacyl CoA dehydratase  3 hydroxyphenylhexanoyl CoA | H2O + Phenyl hexa 2 enoyl CoA ⇌ 3 Hydroxyphenylhexanoyl CoA | cytosol | - | k141_15_72 | -
HACD16i: 3 hydroxyacyl CoA dehydrogenase  3 oxophenyhexanoyl CoA | 3 Hydroxyphenylhexanoyl CoA + NAD+ → 3 Oxophenylhexanoyl CoA + H+ + NADH | cytosol | - | k141_15_72 | -
ECOAH21: 3 hydroxyacyl CoA dehydratase  3 hydroxyphenylpentanoyl CoA | H2O + Phenyl pent 2 enoyl CoA ⇌ 3 Hydroxyphenylpentanoyl CoA | cytosol | - | k141_15_72 | -
HACD17i: 3 hydroxyacyl CoA dehydrogenase  3 oxophenypentanoyl CoA | 3 Hydroxyphenylpentanoyl CoA + NAD+ → 3 Oxophenylpentanoyl CoA + H+ + NADH | cytosol | - | k141_15_72 | -
ECOAH22: 3 hydroxyacyl CoA dehydratase  3 hydroxyphenylbutyryl CoA | H2O + 4 Phenyl but 2 enoyl CoA ⇌ 3 Hydroxyphenylbutanoyl CoA | cytosol | - | k141_15_72 | -
HACD18i: 3 hydroxyacyl CoA dehydrogenase  3 oxophenybutyryl CoA | 3 Hydroxyphenylbutanoyl CoA + NAD+ → 3 Oxophenylbutanoyl CoA + H+ + NADH | cytosol | - | k141_15_72 | -
ECOAH23: 3 hydroxyacyl CoA dehydratase  3 hydroxy 6 acetylthiohexanoyl CoA | 6 acetylthiohex 2 enoyl CoA + H2O ⇌ 3 Hydroxy 6 acetylthiohexanoyl CoA | cytosol | - | k141_15_72 | -
HACD19i: 3 hydroxyacyl CoA dehydrogenase  3 oxo 6acetylthiohexanoyl CoA | 3 Hydroxy 6 acetylthiohexanoyl CoA + NAD+ → 3 Oxo 6 acetylthiohexanoyl CoA + H+ + NADH | cytosol | - | k141_15_72 | -
ECOAH27: 3 hydroxyacyl CoA dehydratase  3 hydroxy  7Z  tetradecenyl CoA | S 3 hydroxy 7Z tetradecenyl CoA ⇌ H2O + Trans cis tetradeca 2 7 dienoyl CoA | cytosol | - | k141_15_72 | -
ACOAD24f: Acyl CoA dehydrogenase  cis tetradec 7 enoyl CoA | FAD + Tetradecenoyl-CoA (n-C14:1CoA) ⇌ FADH2 + Trans cis tetradeca 2 7 dienoyl CoA | cytosol | - | - | -
ECOAH28: 3 hydroxyacyl CoA dehydratase  3 hydroxy  5Z  dodedecenyl CoA | S 3 hydroxy 5Z dodedecenyl CoA ⇌ Trans cis dodedeca 2 5 dienoyl CoA + H2O | cytosol | - | k141_15_72 | -
ACOAD25f: Acyl CoA dehydrogenase  cis dodedec 5 enoyl CoA  C121d5 | Cis dodedec 5 enoyl CoA + FAD + H+ ⇌ Trans cis dodedeca 2 5 dienoyl CoA + FADH2 | cytosol | - | - | -
ECOAH31: 3 hydroxyacyl CoA dehydratase  3 hydroxy  5Z  tetradecenyl CoA | 3-hydroxy-(5Z)-dodecenoyl-CoA ⇌ H2O + Trans cis tetradeca 2 5 dienoyl CoA | cytosol | - | k141_15_72 | -
ECOAH36: 3 hydroxyacyl CoA dehydratase  3 hydroxy  5Z 8Z  tetradec dienyl CoA | S 3 hydroxy 5Z 8Z tetradecedienyl CoA ⇌ H2O + Trans cis cis tetradec 2 5 8 trienoyl CoA | cytosol | - | k141_15_72 | -
ECOAH37: 3 hydroxyacyl CoA dehydratase  3 hydroxy  6Z  dodedecenyl CoA | S 3 hydroxy 6Z dodedecenyl CoA ⇌ Trans cis dodedec 2 6 dienoyl CoA + H2O | cytosol | - | k141_15_72 | -
ECOAH38: 3 hydroxyacyl CoA dehydratase  3 hydroxy  4Z  decenyl CoA | 3 Hydroxy 4Z decenoyl CoA ⇌ 2 trans 4 cis decadienoyl CoA + H2O | cytosol | - | k141_15_72 | -
24DECOAR: 2 4 dienoyl CoA reductase | 2 trans 4 cis decadienoyl CoA + H+ + NADPH → Trans-Dec-2-enoyl-CoA + NADP+ | cytosol | - | k141_53_21 | -
ACOAD34f: Acyl CoA dehydrogenase  4 cis decenoyl CoA | 4 cis decenoyl CoA + FAD + 2 H+ ⇌ 2 trans 4 cis decadienoyl CoA + FADH2 | cytosol | - | - | -
FACOAE1829Z12Z: Linoleoyl-CoA hydrolase (18:2(9Z,12Z)) | H2O + Linoleic coenzyme A → CoA + H+ + Linoleic acid (all cis C18:2) n-6 | cytosol | 3.1.2.2 | k141_49_61 | -
FACOAL141: Fatty acid  CoA ligase  tetradecenoate | ATP + CoA + Tetradecenoate (n-C14:1) → AMP + Diphosphate + Tetradecenoyl-CoA (n-C14:1CoA) | cytosol | 6.2.1.3 | k141_25_14 or k141_47_113 or k141_69_162 or k141_75_34 or k141_9_26 | -
FACOAL60i: Fatty acid  CoA ligase  hexanoate | ATP + CoA + Hexanoate (n-C6:0) → AMP + Hexanoyl-CoA (n-C6:0CoA) + Diphosphate | cytosol | - | - | -
HACD22i: 3 hydroxyacyl CoA dehydrogenase  3 oxo  7Z  tetradecenyl CoA | S 3 hydroxy 7Z tetradecenyl CoA + NAD+ → 3 oxo 7Z tetradecenyl CoA + H+ + NADH | cytosol | - | k141_15_72 | -
KAT22: Acetyl CoA C acyltransferase  cis dodedec 5 enoyl CoA  C121d5 | 3 oxo 7Z tetradecenyl CoA + CoA → Acetyl-CoA + Cis dodedec 5 enoyl CoA | cytosol | - | - | -
FAS80_L: Fatty acid synthase  n C80   lumped reaction | Acetyl-CoA + 8 H+ + 3 Malonyl CoA + 6 NADPH → 3 CO2 + 4 CoA + 2 H2O + 6 NADP+ + Octanoate (n-C8:0) | cytosol | 2.3.1.85 | k141_19_11 or (k141_19_11 and k141_48_27) | -
FAS100: Fatty acid synthase  n C100 | 3 H+ + Malonyl CoA + 2 NADPH + Octanoate (n-C8:0) → CO2 + CoA + Decanoate (n-C10:0) + H2O + 2 NADP+ | cytosol | 2.3.1.85 | k141_19_11 or (k141_19_11 and k141_48_27) | -
FAS120: Fatty acid synthase  n C120 | Decanoate (n-C10:0) + 3 H+ + Malonyl CoA + 2 NADPH → CO2 + CoA + Dodecanoate (n-C12:0) + H2O + 2 NADP+ | cytosol | 2.3.1.85 | k141_19_11 or (k141_19_11 and k141_48_27) | -
FAS140: Fatty acid synthase  n C140 | Dodecanoate (n-C12:0) + 3 H+ + Malonyl CoA + 2 NADPH → CO2 + CoA + H2O + 2 NADP+ + Tetradecanoate (n-C14:0) | cytosol | 2.3.1.85 | k141_19_11 or (k141_19_11 and k141_48_27) | -
FAO1: Fatty acid oxidation (tetradecanoate) | ATP + 7 CoA + 6 FAD + 6 H2O + 6 NAD+ + Tetradecanoate (n-C14:0) → 7 Acetyl-CoA + AMP + 6 FADH2 + 6 H+ + 6 NADH + Diphosphate | cytosol | - | k141_15_72 | -
FAS160: Fatty acid synthase  n C160 | 3 H+ + Malonyl CoA + 2 NADPH + Tetradecanoate (n-C14:0) → CO2 + CoA + H2O + Hexadecanoate (n-C16:0) + 2 NADP+ | cytosol | 2.3.1.85 | k141_19_11 or (k141_19_11 and k141_48_27) | -
FAO2: Fatty acid oxidation (n-C16:0) | ATP + 8 CoA + 7 FAD + 7 H2O + Hexadecanoate (n-C16:0) + 7 NAD+ → 8 Acetyl-CoA + AMP + 7 FADH2 + 7 H+ + 7 NADH + Diphosphate | cytosol | - | k141_15_72 | -
FAS180: Fatty acid synthase  n C180 | 3 H+ + Hexadecanoate (n-C16:0) + Malonyl CoA + 2 NADPH → CO2 + CoA + H2O + 2 NADP+ + Octadecanoate (n-C18:0) | cytosol | 2.3.1.85 | k141_19_11 or (k141_19_11 and k141_48_27) | -
FAO3: Fatty acid oxidation (octadecanoate) | ATP + 9 CoA + 8 FAD + 8 H2O + 8 NAD+ + Octadecanoate (n-C18:0) → 9 Acetyl-CoA + AMP + 8 FADH2 + 8 H+ + 8 NADH + Diphosphate | cytosol | - | k141_15_72 | -
FAS181: Fatty acid synthase  n C181 | 4 H+ + Hexadecanoate (n-C16:0) + Malonyl CoA + 3 NADPH + O2 → CO2 + CoA + 3 H2O + 3 NADP+ + Octadecenoate (n-C18:1) | cytosol | - | k141_19_11 and k141_48_27 | -
FAO10 | ATP + 9 CoA + 7 FAD + 8 H2O + 8 NAD+ + Octadecenoate (n-C18:1) → 9 Acetyl-CoA + AMP + 7 FADH2 + 8 H+ + 8 NADH + Diphosphate | cytosol | - | k141_15_72 | -
FAS161: Fatty acid synthase  n C161 | 4 H+ + Malonyl CoA + 3 NADPH + O2 + Tetradecanoate (n-C14:0) → CO2 + CoA + 3 H2O + Hexadecenoate (n-C16:1) + 3 NADP+ | cytosol | - | k141_19_11 and k141_48_27 | -
FAO11 | ATP + 8 CoA + 6 FAD + 7 H2O + Hexadecenoate (n-C16:1) + 7 NAD+ → 8 Acetyl-CoA + AMP + 6 FADH2 + 7 H+ + 7 NADH + Diphosphate | cytosol | - | k141_15_72 | -
HMR_0188: Long-Chain-Fatty-Acid Coenzyme A Ligase | ATP + CoA + Dodecanoate (n-C12:0) → AMP + Dodecanoyl-CoA (n-C12:0CoA) + Diphosphate | cytosol | - | k141_25_14 or k141_47_113 or k141_69_162 or k141_75_34 or k141_9_26 | -
HACD23i: 3 hydroxyacyl CoA dehydrogenase  3 oxo  5Z  dodedecenyl CoA | S 3 hydroxy 5Z dodedecenyl CoA + NAD+ → 3 oxo 5Z dodedecenyl CoA + H+ + NADH | cytosol | - | k141_15_72 | -
KAT23: Acetyl CoA C acyltransferase  cis dec 3 enoyl CoA  C101d3 | 3 oxo 5Z dodedecenyl CoA + CoA → Acetyl-CoA + 1-decanoyl-CoA | cytosol | - | - | -
23CTI1: Decenyl coa cis trans isomerization  cis dec 3 enoyl CoA | 1-decanoyl-CoA → Trans-Dec-2-enoyl-CoA + H+ | cytosol | - | k141_15_72 | -
HACD26i: 3 hydroxyacyl CoA dehydrogenase  3 oxo  5Z  tetradecenyl CoA | 3-hydroxy-(5Z)-dodecenoyl-CoA + NAD+ → 3 oxo 5Z tetradecenyl CoA + H+ + NADH | cytosol | - | k141_15_72 | -
HACD31i: 3 hydroxyacyl CoA dehydrogenase  3 oxo  5Z 8Z  tetradec dienyl CoA | S 3 hydroxy 5Z 8Z tetradecedienyl CoA + NAD+ → 3 oxo 5Z 8Z tetradec dienyl CoA + H+ + NADH | cytosol | - | k141_15_72 | -
KAT31: Acetyl CoA C acyltransferase  cis cis dodedec 3 6 dienoyl CoA | 3 oxo 5Z 8Z tetradec dienyl CoA + CoA → Acetyl-CoA + Cis cis dodedec 3 6 dienoyl CoA | cytosol | - | - | -
23CTI3: Cis trans isomerization  cis trans isomerization  3Z 6Z dodec dienoyl CoA | Cis cis dodedec 3 6 dienoyl CoA → Trans cis dodedec 2 6 dienoyl CoA | cytosol | - | k141_15_72 | -
HACD32i: 3 hydroxyacyl CoA dehydrogenase  3 oxo  6Z  dodedecenyl CoA | S 3 hydroxy 6Z dodedecenyl CoA + NAD+ → 3 oxo 6Z dodedecenyl CoA + H+ + NADH | cytosol | - | k141_15_72 | -
KAT32: Acetyl CoA C acyltransferase  4 cis decenoyl CoA | 3 oxo 6Z dodedecenyl CoA + CoA → Acetyl-CoA + 4 cis decenoyl CoA | cytosol | - | - | -
HACD33i: 3 hydroxyacyl CoA dehydrogenase  3 oxo  4Z  decenyl CoA | 3 Hydroxy 4Z decenoyl CoA + NAD+ → 3 oxo 4Z decenoyl CoA + H+ + NADH | cytosol | - | k141_15_72 | -
HMR_0260: Palmitoyl Coenzyme A Hydrolase | H2O + Vaccenyl coenzyme A → CoA + H+ + Vaccenic acid | cytosol | - | k141_49_61 | -
MCD: Malonyl-CoA Decarboxylase cytoplasmic | H+ + Malonyl CoA → Acetyl-CoA + CO2 | cytosol | 4.1.1.9 | k141_19_12 and k141_19_13 | -
PLCD | H2O + Phosphatidyl 1D myo inositol → 1,2-Diacyl-sn-glycerol (dihexadecanoyl, n-C16:0) + H+ + 1D-myo-Inositol 1-phosphate | cytosol | - | - | -
FACOAE50: Fatty acid CoA thioesterase  pentanoate | H2O + Pentanoyl-CoA → CoA + H+ + Pentanoate | cytosol | - | k141_49_61 | -
FACOAL50i: Fatty acid  CoA ligase  pentanoate | ATP + CoA + Pentanoate → AMP + Diphosphate + Pentanoyl-CoA | cytosol | - | - | -
FACOAE70: Fatty acid CoA thioesterase  heptanoate | H2O + Heptanoyl-COA → CoA + H+ + Heptanoate | cytosol | - | k141_49_61 | -
FACOAL_70_c: Acyl-CoA synthetase (7:0) | ATP + CoA + Heptanoate → AMP + Heptanoyl-COA + Diphosphate | cytosol | - | k141_69_162 or k141_9_26 | -

Genes: k141_15_72, k141_53_21, k141_49_61, k141_25_14, k141_47_113, k141_69_162, k141_75_34, k141_9_26, k141_19_11, k141_48_27, k141_19_12, k141_19_13